One subsystem of model_lp7 (SystemsBioinformatics/pub-data), a genome-scale metabolic model of Lactiplantibacillus plantarum WCFS1: 9 reactions and 9 genes.

- 3-Methylbenzyl alcohol + NAD+ <=> 3-Methylbenzaldehyde + H+ + NADH in the C 00001. R05347 (3-Methylbenzylalcohol+NAD+<=>3-Methylbenzaldehyde+NADH+H+), encoded by lp_3054.
- NAD+ + (2-Naphthyl)methanol <=> 2-Naphthaldehyde + H+ + NADH in the C 00001. R06927 ((2-Naphthyl)methanol+NAD+<=>2-Naphthaldehyde+NADH+H+), encoded by lp_1521 or lp_1665 or lp_2346 or lp_2873.
- 4-Methylbenzyl alcohol + NAD+ <=> p-Tolualdehyde + H+ + NADH in the C 00001. R05282 (4-Methylbenzylalcohol+NAD+<=>p-Tolualdehyde+NADH+H+), encoded by lp_3054.
- 2-Methylbenzyl alcohol + NAD+ <=> 2-Methylbenzaldehyde + H+ + NADH in the C 00001. R05348 (2-Methylbenzylalcohol+NAD+<=>2-Methylbenzaldehyde+NADH+H+), encoded by lp_3054.
- 1-Hydroxymethylnaphthalene + NAD+ <=> 1-Naphthaldehyde + H+ + NADH in the C 00001. R06917 (1-Hydroxymethylnaphthalene+NAD+<=>1-Naphthaldehyde+NADH+H+), encoded by lp_2873 or lp_1521 or lp_1665 or lp_2346.
- Benzyl alcohol + NAD+ <=> Benzaldehyde + H+ + NADH in the C 00001. R01763 (Benzylalcohol+NAD+<=>Benzaldehyde+NADH+H+), encoded by lp_3054.
- 4-Hydroxyphenylacetate + H+ + Oxygen + NADH <=> 3,4-Dihydroxyphenylacetate + NAD+ + H2O in the C 00001. R02698 (4-Hydroxyphenylacetate+Oxygen+NADH+H+<=>3,4-Dihydroxyphenylacetate+NAD++H2O), encoded by lp_0070.
- 2-Carboxy-2,5-dihydro-5-oxofuran-2-acetate <=> CO2 + 2-Oxo-2,3-dihydrofuran-5-acetate in the C 00001. R03470 (2-Carboxy-2,5-dihydro-5-oxofuran-2-acetate<=>2-Oxo-2,3-dihydrofuran-5-acetate+CO2), encoded by lp_2853 or lp_2852.
- Acetaldehyde + CoA + NAD+ <=> Acetyl-CoA + H+ + NADH in the C 00001. R00228 (Acetaldehyde+CoA+NAD+<=>Acetyl-CoA+NADH+H+), encoded by lp_0329.

Subsystem: Degradation of aromatic compounds